Cardiolipin Biosynthesis CL(18:0/20:2(11Z,14Z)/20:4(5Z,8Z,11Z,14Z)/18:0) (SMP0651017)

Organism: Rattus norvegicus
Category: Metabolite Pathway / Metabolic
Propagated by homology from SMP0213110

Description:
Cardiolipin (CL) is an important component of the inner mitochondrial membrane where it constitutes about 20% of the total lipid composition. It is essential for the optimal function of numerous enzymes that are involved in mitochondrial energy metabolism (Wikipedia). Cardiolipin biosynthesis occurs mainly in the mitochondria, but there also exists an alternative synthesis route for CDP-diacylglycerol that takes place in the endoplasmic reticulum. This second route may supplement this pathway. All membrane-localized enzymes are coloured dark green in the image. First, dihydroxyacetone phosphate (or glycerone phosphate) from glycolysis is used by the cytosolic enzyme glycerol-3-phosphate dehydrogenase [NAD(+)] to synthesize sn-glycerol 3-phosphate. Second, the mitochondrial outer membrane enzyme glycerol-3-phosphate acyltransferase esterifies an acyl-group to the sn-1 position of sn-glycerol 3-phosphate to form 1-acyl-sn-glycerol 3-phosphate (lysophosphatidic acid or LPA). Third, the enzyme 1-acyl-sn-glycerol-3-phosphate acyltransferase converts LPA into phosphatidic acid (PA or 1,2-diacyl-sn-glycerol 3-phosphate) by esterifying an acyl-group to the sn-2 position of the glycerol backbone. PA is then transferred to the inner mitochondrial membrane to continue cardiolipin synthesis. Fourth, magnesium-dependent phosphatidate cytidylyltransferase catalyzes the conversion of PA into CDP-diacylglycerol. Fifth, CDP-diacylglycerol--glycerol-3-phosphate 3-phosphatidyltransferase synthesizes phosphatidylglycerophosphate (PGP). Sixth, phosphatidylglycerophosphatase and protein-tyrosine phosphatase dephosphorylates PGP to form phosphatidylglycerol (PG). Last, cardiolipin synthase catalyzes the synthesis of cardiolipin by transferring a phosphatidyl group from a second CDP-diacylglycerol to PG. It requires a divalent metal cation cofactor.

References:
PMID 15057822, PMID 22673903, PMID 15489334, PMID 15632090